2-Oxocarboxylic acid metabolism - Eggerthella sp. YY7918
KEGG pathway eyy01210
Organism: Eggerthella sp. YY7918 (Prokaryotes > Bacteria > Actinomycetota > Eggerthella)
Derived from the reference map by orthology, which does not show that the pathway is active here.
Class: Pathway map

[Valine/isoleucine biosynthesis, pyruvate => valine / 2-oxobutanoate => isoleucine (module M00019, complete in this genome)]
1) Pyruvate => (S)-2-Acetolactate. (S)-2-Acetolactate + CO2 <=> 2 Pyruvate (R00226, EC 2.2.1.6). Catalysed by acetolactate synthase I/II/III large subunit: IlvB (EGYY_16550), EGYY_18330; acetolactate synthase I/III small subunit: EGYY_18320.
2) (S)-2-Acetolactate <=> 3-Hydroxy-3-methyl-2-oxobutanoic acid (R05071, EC 1.1.1.86). Catalysed by ketol-acid reductoisomerase: IlvC (EGYY_18310).
3) 3-Hydroxy-3-methyl-2-oxobutanoic acid => (R)-2,3-Dihydroxy-3-methylbutanoate. (R)-2,3-Dihydroxy-3-methylbutanoate + NADP+ <=> 3-Hydroxy-3-methyl-2-oxobutanoic acid + NADPH + H+ (R04440, EC 1.1.1.86). Catalysed by ketol-acid reductoisomerase: IlvC.
- Alternative to steps 2-3: (S)-2-Acetolactate => (R)-2,3-Dihydroxy-3-methylbutanoate. (R)-2,3-Dihydroxy-3-methylbutanoate + NADP+ <=> (S)-2-Acetolactate + NADPH + H+ (R04439, EC 1.1.1.86). Catalysed by ketol-acid reductoisomerase: IlvC.
4) (R)-2,3-Dihydroxy-3-methylbutanoate => 3-Methyl-2-oxobutanoic acid. (R)-2,3-Dihydroxy-3-methylbutanoate <=> 3-Methyl-2-oxobutanoic acid + H2O (R04441, EC 4.2.1.9). Catalysed by dihydroxy-acid dehydratase: EGYY_18340.
5) 3-Methyl-2-oxobutanoic acid <=> L-Valine. L-Valine + 2-Oxoglutarate <=> 3-Methyl-2-oxobutanoic acid + L-Glutamate (R01214, EC 2.6.1.42). Catalysed by branched-chain amino acid aminotransferase: IlvE (EGYY_23670).
6) New starting compound: 2-Oxobutanoate => (S)-2-Aceto-2-hydroxybutanoate. Pyruvate + 2-Oxobutanoate <=> (S)-2-Aceto-2-hydroxybutanoate + CO2 (R08648, EC 2.2.1.6). Catalysed by acetolactate synthase I/II/III large subunit: IlvB, EGYY_18330; acetolactate synthase I/III small subunit: EGYY_18320.
7) (S)-2-Aceto-2-hydroxybutanoate <=> (R)-3-Hydroxy-3-methyl-2-oxopentanoate (R05069, EC 1.1.1.86). Catalysed by ketol-acid reductoisomerase: IlvC.
8) (R)-3-Hydroxy-3-methyl-2-oxopentanoate => (R)-2,3-Dihydroxy-3-methylpentanoate. (R)-2,3-Dihydroxy-3-methylpentanoate + NADP+ <=> (R)-3-Hydroxy-3-methyl-2-oxopentanoate + NADPH + H+ (R05068, EC 1.1.1.86). Catalysed by ketol-acid reductoisomerase: IlvC.
9) (R)-2,3-Dihydroxy-3-methylpentanoate => (S)-3-Methyl-2-oxopentanoic acid. (R)-2,3-Dihydroxy-3-methylpentanoate <=> (S)-3-Methyl-2-oxopentanoic acid + H2O (R05070, EC 4.2.1.9). Catalysed by dihydroxy-acid dehydratase: EGYY_18340.
10) (S)-3-Methyl-2-oxopentanoic acid <=> L-Isoleucine. L-Isoleucine + 2-Oxoglutarate <=> (S)-3-Methyl-2-oxopentanoic acid + L-Glutamate (R02199, EC 2.6.1.42). Catalysed by branched-chain amino acid aminotransferase: IlvE.

[Citrate cycle, first carbon oxidation, oxaloacetate => 2-oxoglutarate (module M00010, complete in this genome)]
1) Oxaloacetate + Acetyl-CoA => Citrate. Citrate + CoA <=> Acetyl-CoA + H2O + Oxaloacetate (R00351, EC 2.3.3.5). Catalysed by 2-methylcitrate synthase: GltA (EGYY_27620).
2) Citrate => Isocitrate. Citrate <=> cis-Aconitate + H2O (R01325, EC 4.2.1.3). Catalysed by aconitate hydratase A / 2-methylisocitrate dehydratase: EGYY_04130. Then: Isocitrate <=> cis-Aconitate + H2O (R01900, EC 4.2.1.3). Catalysed by aconitate hydratase A / 2-methylisocitrate dehydratase: EGYY_04130. Alternatively: Citrate <=> Isocitrate (R01324, EC 4.2.1.3). Catalysed by aconitate hydratase A / 2-methylisocitrate dehydratase: EGYY_04130.
3) Isocitrate => 2-Oxoglutarate. Isocitrate + NADP+ <=> Oxalosuccinate + NADPH + H+ (R01899, EC 1.1.1.42). Catalysed by isocitrate dehydrogenase: Icd (EGYY_16370). Then: Oxalosuccinate <=> 2-Oxoglutarate + CO2 (R00268, EC 1.1.1.42). Catalysed by isocitrate dehydrogenase: Icd. Alternatively: Isocitrate + NADP+ <=> 2-Oxoglutarate + CO2 + NADPH + H+ (R00267, EC 1.1.1.42). Catalysed by isocitrate dehydrogenase: Icd.

[Ornithine biosynthesis, glutamate => ornithine (module M00028, complete in this genome)]
1) L-Glutamate => N-Acetyl-L-glutamate. Acetyl-CoA + L-Glutamate <=> CoA + N-Acetyl-L-glutamate (R00259, EC 2.3.1.1). Catalysed by glutamate N-acetyltransferase / amino-acid N-acetyltransferase: ArgJ_(BS) (EGYY_08790).
2) N-Acetyl-L-glutamate => N-Acetyl-L-glutamate 5-phosphate. ATP + N-Acetyl-L-glutamate <=> ADP + N-Acetyl-L-glutamate 5-phosphate (R02649, EC 2.7.2.8). Catalysed by acetylglutamate kinase: ArgB (EGYY_08800).
3) N-Acetyl-L-glutamate 5-phosphate => N-Acetyl-L-glutamate 5-semialdehyde. N-Acetyl-L-glutamate 5-semialdehyde + Orthophosphate + NADP+ <=> N-Acetyl-L-glutamate 5-phosphate + NADPH + H+ (R03443, EC 1.2.1.38). Catalysed by N-acetyl-gamma-glutamyl-phosphate reductase: ArgC (EGYY_08780).
4) N-Acetyl-L-glutamate 5-semialdehyde => N-Acetylornithine. N-Acetylornithine + 2-Oxoglutarate <=> N-Acetyl-L-glutamate 5-semialdehyde + L-Glutamate (R02283, EC 2.6.1.11). Catalysed by acetylornithine/N-succinyldiaminopimelate aminotransferase: ArgD (EGYY_08810).
5) N-Acetylornithine => L-Ornithine. N-Acetylornithine + L-Glutamate <=> L-Ornithine + N-Acetyl-L-glutamate (R02282, EC 2.3.1.35). Catalysed by glutamate N-acetyltransferase / amino-acid N-acetyltransferase: ArgJ_(BS).

[Leucine biosynthesis, 2-oxoisovalerate => 2-oxoisocaproate (module M00432, complete in this genome)]
1) 3-Methyl-2-oxobutanoic acid + Acetyl-CoA => alpha-Isopropylmalate. alpha-Isopropylmalate + CoA <=> Acetyl-CoA + 3-Methyl-2-oxobutanoic acid + H2O (R01213, EC 2.3.3.13). Catalysed by 2-isopropylmalate synthase: LeuA (EGYY_18170), LeuA (EGYY_23660).
2) alpha-Isopropylmalate => (2R,3S)-3-Isopropylmalate. alpha-Isopropylmalate <=> 2-Isopropylmaleate + H2O (R03968, EC 4.2.1.33). Catalysed by 3-isopropylmalate/(R)-2-methylmalate dehydratase large subunit: EGYY_22220; 3-isopropylmalate/(R)-2-methylmalate dehydratase small subunit: LeuD (EGYY_22210). Then: (2R,3S)-3-Isopropylmalate <=> 2-Isopropylmaleate + H2O (R04001, EC 4.2.1.33). Catalysed by 3-isopropylmalate/(R)-2-methylmalate dehydratase large subunit: EGYY_22220; 3-isopropylmalate/(R)-2-methylmalate dehydratase small subunit: LeuD.
3) (2R,3S)-3-Isopropylmalate => 4-Methyl-2-oxopentanoate. (2R,3S)-3-Isopropylmalate + NAD+ <=> (2S)-2-Isopropyl-3-oxosuccinate + NADH + H+ (R04426, EC 1.1.1.85). Catalysed by 3-isopropylmalate dehydrogenase: LeuB (EGYY_22200). Then: 4-Methyl-2-oxopentanoate + CO2 <=> (2S)-2-Isopropyl-3-oxosuccinate (R01652). Non-enzymatic.

[Isoleucine biosynthesis, pyruvate => 2-oxobutanoate (module M00535, partly present)]
1) Pyruvate => (R)-2-Methylmalate. Reaction R07399. No gene is listed for this step.
2) (R)-2-Methylmalate => 2-Methylmaleate. (R)-2-Methylmalate <=> 2-Methylmaleate + H2O (R03896, EC 4.2.1.35). Catalysed by 3-isopropylmalate/(R)-2-methylmalate dehydratase large subunit: EGYY_22220; 3-isopropylmalate/(R)-2-methylmalate dehydratase small subunit: LeuD.
3) 2-Methylmaleate => D-erythro-3-Methylmalate. 2-Methylmaleate + H2O <=> D-erythro-3-Methylmalate (R03898, EC 4.2.1.35). Catalysed by 3-isopropylmalate/(R)-2-methylmalate dehydratase large subunit: EGYY_22220; 3-isopropylmalate/(R)-2-methylmalate dehydratase small subunit: LeuD.
4) D-erythro-3-Methylmalate => 2-Oxobutanoate. 2-Oxobutanoate + CO2 + NADH + H+ <=> D-erythro-3-Methylmalate + NAD+ (R00994, EC 1.1.1.85). Catalysed by 3-isopropylmalate dehydrogenase: LeuB.

[Further reactions]
- L-Aspartate => 4-Phospho-L-aspartate. ATP + L-Aspartate <=> ADP + 4-Phospho-L-aspartate (R00480, EC 2.7.2.4). Catalysed by aspartate kinase: LysC (EGYY_05620).
- 4-Phospho-L-aspartate => L-Aspartate 4-semialdehyde. L-Aspartate 4-semialdehyde + Orthophosphate + NADP+ <=> 4-Phospho-L-aspartate + NADPH + H+ (R02291, EC 1.2.1.11). Catalysed by aspartate-semialdehyde dehydrogenase: Asd (EGYY_05630).
- Links 2-Oxoglutarate + L-Phenylalanine and L-Glutamate + Phenylpyruvate. L-Phenylalanine + 2-Oxoglutarate <=> Phenylpyruvate + L-Glutamate (R00694, EC 2.6.1.1). Catalysed by aspartate aminotransferase: EGYY_02660.
- Links 2-Oxoglutarate + L-Tyrosine and L-Glutamate + 3-(4-Hydroxyphenyl)pyruvate. L-Tyrosine + 2-Oxoglutarate <=> 3-(4-Hydroxyphenyl)pyruvate + L-Glutamate (R00734, EC 2.6.1.1). Catalysed by aspartate aminotransferase: EGYY_02660.
- 2-Oxoglutarate => Succinyl-CoA. 2 Reduced ferredoxin + Succinyl-CoA + CO2 + 2 H+ <=> 2 Oxidized ferredoxin + 2-Oxoglutarate + CoA (R01197, EC 1.2.7.11, 1.2.7.3). Catalysed by 2-oxoglutarate/2-oxoacid ferredoxin oxidoreductase subunit alpha: PorA (EGYY_13480); 2-oxoglutarate/2-oxoacid ferredoxin oxidoreductase subunit beta: EGYY_13490; 2-oxoglutarate ferredoxin oxidoreductase subunit delta: EGYY_13470; 2-oxoglutarate ferredoxin oxidoreductase subunit gamma: EGYY_13500.
- 2-Oxoadipate <=> L-2-Aminoadipate. L-2-Aminoadipate + 2-Oxoglutarate <=> 2-Oxoadipate + L-Glutamate (R01939, EC 2.6.1.39). Catalysed by 2-aminoadipate transaminase: ARO8 (EGYY_28180).
- Pyruvate => Acetyl-CoA. 2 Reduced ferredoxin + Acetyl-CoA + CO2 + 2 H+ <=> 2 Oxidized ferredoxin + Pyruvate + CoA (R01196, EC 1.2.7.1, 1.2.7.11). Catalysed by pyruvate ferredoxin oxidoreductase alpha subunit: PorA (EGYY_23130); pyruvate ferredoxin oxidoreductase beta subunit: PorB (EGYY_23120); pyruvate ferredoxin oxidoreductase gamma subunit: PorG (EGYY_23140); 2-oxoglutarate/2-oxoacid ferredoxin oxidoreductase subunit alpha: PorA; 2-oxoglutarate/2-oxoacid ferredoxin oxidoreductase subunit beta: EGYY_13490; pyruvate-ferredoxin/flavodoxin oxidoreductase: EGYY_10020.
- Pyruvate => Acetyl-CoA. Pyruvate + CoA + Oxidized flavodoxin <=> Acetyl-CoA + CO2 + Reduced flavodoxin (R10866, EC 1.2.8.1). Catalysed by pyruvate-ferredoxin/flavodoxin oxidoreductase: EGYY_10020.
- 2-Oxobutanoate => Propanoyl-CoA. 2 Oxidized ferredoxin + 2-Oxobutanoate + CoA <=> 2 Reduced ferredoxin + Propanoyl-CoA + CO2 + 2 H+ (R01199, EC 1.2.7.1). Catalysed by pyruvate ferredoxin oxidoreductase alpha subunit: PorA; pyruvate ferredoxin oxidoreductase beta subunit: PorB; pyruvate ferredoxin oxidoreductase gamma subunit: PorG.
- 2-Oxobutanoate <=> (S)-2-Aminobutanoate. (S)-2-Aminobutanoate + 2-Oxoglutarate <=> 2-Oxobutanoate + L-Glutamate (R10991, EC 2.6.1.42). Catalysed by branched-chain amino acid aminotransferase: IlvE.
- Oxaloacetate <=> L-Aspartate. L-Aspartate + 2-Oxoglutarate <=> Oxaloacetate + L-Glutamate (R00355, EC 2.6.1.1). Catalysed by aspartate aminotransferase: EGYY_02660.
- alpha-Isopropylmalate => (2R,3S)-3-Isopropylmalate. (2R,3S)-3-Isopropylmalate <=> alpha-Isopropylmalate (R10170, EC 4.2.1.33). Catalysed by 3-isopropylmalate/(R)-2-methylmalate dehydratase large subunit: EGYY_22220; 3-isopropylmalate/(R)-2-methylmalate dehydratase small subunit: LeuD.
- (2R,3S)-3-Isopropylmalate => 4-Methyl-2-oxopentanoate. (2R,3S)-3-Isopropylmalate + NAD+ <=> 4-Methyl-2-oxopentanoate + CO2 + NADH + H+ (R10052, EC 1.1.1.85). Catalysed by 3-isopropylmalate dehydrogenase: LeuB.
- 4-Methyl-2-oxopentanoate <=> L-Leucine. L-Leucine + 2-Oxoglutarate <=> 4-Methyl-2-oxopentanoate + L-Glutamate (R01090, EC 2.6.1.42). Catalysed by branched-chain amino acid aminotransferase: IlvE.
- L-Alanine <=> Pyruvate. L-Alanine + Glyoxylate <=> Pyruvate + Glycine (R00369, EC 2.6.1.-). Catalysed by 2-aminoadipate transaminase: ARO8.
- 2-(2'-Methylthio)ethylmalic acid <=> 3-(2'-Methylthio)ethylmalic acid (R08620, EC 4.2.1.170). Catalysed by 3-isopropylmalate/(R)-2-methylmalate dehydratase large subunit: EGYY_22220.
- Links 2-Oxo-5-methylthiopentanoic acid and Homomethionine. 2-Oxo-5-methylthiopentanoic acid + L-Amino acid <=> Homomethionine + 2-Oxo acid (R08622, EC 2.6.1.-). Catalysed by branched-chain amino acid aminotransferase: IlvE.
- 2-(3'-Methylthio)propylmalic acid <=> 3-(3'-Methylthio)propylmalic acid (R08624, EC 4.2.1.170). Catalysed by 3-isopropylmalate/(R)-2-methylmalate dehydratase large subunit: EGYY_22220.
- Links 2-Oxo-6-methylthiohexanoic acid and Dihomomethionine. 2-Oxo-6-methylthiohexanoic acid + L-Amino acid <=> Dihomomethionine + 2-Oxo acid (R08626, EC 2.6.1.-). Catalysed by branched-chain amino acid aminotransferase: IlvE.
- 2-(4'-Methylthio)butylmalic acid <=> 3-(4'-Methylthio)butylmalic acid (R08628, EC 4.2.1.170). Catalysed by 3-isopropylmalate/(R)-2-methylmalate dehydratase large subunit: EGYY_22220.
- 2-(5'-Methylthio)pentylmalic acid <=> 3-(5'-Methylthio)pentylmalic acid (R08634, EC 4.2.1.170). Catalysed by 3-isopropylmalate/(R)-2-methylmalate dehydratase large subunit: EGYY_22220.
- 2-(6'-Methylthio)hexylmalic acid <=> 3-(6'-Methylthio)hexylmalic acid (R08641, EC 4.2.1.170). Catalysed by 3-isopropylmalate/(R)-2-methylmalate dehydratase large subunit: EGYY_22220.
- 2-(7'-Methylthio)heptylmalic acid <=> 3-(7'-Methylthio)heptylmalic acid (R08645, EC 4.2.1.170). Catalysed by 3-isopropylmalate/(R)-2-methylmalate dehydratase large subunit: EGYY_22220.

[Modules complete in this genome]
- Valine/isoleucine biosynthesis, pyruvate => valine / 2-oxobutanoate => isoleucine (M00019)
- Ornithine biosynthesis, glutamate => ornithine (M00028)
- Citrate cycle, first carbon oxidation, oxaloacetate => 2-oxoglutarate (M00010)
- Leucine biosynthesis, 2-oxoisovalerate => 2-oxoisocaproate (M00432)
- Pyruvate oxidation, pyruvate => acetyl-CoA (M00307)
